Pentose phosphate pathway in an organism or community that the file does not name
Subsystem of sbicolor_plastidial_model_duplicated (samseaver/omic_amn_mm), a genome-scale metabolic model of an organism or community that the file does not name. It holds 16 reactions and 17 genes.
The model file names no subsystems; reactions are grouped by the subsystem or pathway that their identifiers have in BiGG, VMH, KEGG or MetaCyc, so a group may be only a fragment of its pathway.

- ribose-5-phosphate + ATP → AMP + H+ + PRPP in the d0. ATP:D-ribose-5-phosphate pyrophosphotransferase (EC 2.7.6.1), encoded by Sobic.004G025800 or Sobic.001G544600 or Sobic.003G281200.
- ribose-5-phosphate → D-Ribulose5-phosphate in the d0. D-Ribose-5-phosphate ketol-isomerase (EC 5.3.1.6), encoded by Sobic.002G051100.
- D-Ribulose5-phosphate → D-Xylulose5-phosphate in the d0. D-Ribulose-5-phosphate 3-epimerase (EC 5.1.3.1), encoded by Sobic.001G491000 or Sobic.002G257300.
- D-Xylulose5-phosphate → D-Ribulose5-phosphate in the d0. D-Ribulose-5-phosphate 3-epimerase (EC 5.1.3.1), no gene assigned.
- D-Ribulose5-phosphate → ribose-5-phosphate in the d0. D-Ribose-5-phosphate ketol-isomerase (EC 5.3.1.6), no gene assigned.
- ribose-5-phosphate + D-Xylulose5-phosphate → Sedoheptulose7-phosphate + Glyceraldehyde3-phosphate in the d0. Sedoheptulose-7-phosphate:D-glyceraldehyde-3-phosphate (EC 2.2.1.1), no gene assigned.
- Sedoheptulose7-phosphate + Glyceraldehyde3-phosphate → ribose-5-phosphate + D-Xylulose5-phosphate in the d0. Sedoheptulose-7-phosphate:D-glyceraldehyde-3-phosphate (EC 2.2.1.1), encoded by Sobic.009G062800 or Sobic.006G034300 or Sobic.010G023700 or Sobic.010G024000.
- D-Xylulose5-phosphate + D-Erythrose4-phosphate → 6-O-phosphonato-beta-D-fructofuranose + Glyceraldehyde3-phosphate in the d0. D-Fructose 6-phosphate:D-glyceraldehyde-3-phosphate glycolaldehyde transferase (EC 2.2.1.1), no gene assigned.
- 6-O-phosphonato-beta-D-fructofuranose + Glyceraldehyde3-phosphate → D-Xylulose5-phosphate + D-Erythrose4-phosphate in the d0. D-Fructose 6-phosphate:D-glyceraldehyde-3-phosphate glycolaldehyde transferase (EC 2.2.1.1), encoded by Sobic.009G062800 or Sobic.006G034300 or Sobic.010G023700 or Sobic.010G024000.
- D-Erythrose4-phosphate + 6-O-phosphonato-beta-D-fructofuranose → Glyceraldehyde3-phosphate + Sedoheptulose7-phosphate in the d0. TRANSALDOL-RXN (EC 2.2.1.2), no gene assigned.
- Glyceraldehyde3-phosphate + Sedoheptulose7-phosphate → D-Erythrose4-phosphate + 6-O-phosphonato-beta-D-fructofuranose in the d0. TRANSALDOL-RXN (EC 2.2.1.2), encoded by Sobic.003G410500 or Sobic.007G043400.
- 6-Phospho-D-gluconate + NADP → NADPH + CO2 + D-Ribulose5-phosphate in the d0. 6-Phospho-D-gluconate:NADP+ 2-oxidoreductase (decarboxylating) (EC 1.1.1.351, 1.1.1.44), encoded by Sobic.005G115600.
- 6-phospho-D-glucono-1-5-lactone + H2O → H+ + 6-Phospho-D-gluconate in the d0. 6-Phospho-D-glucono-1,5-lactone lactonohydrolase (EC 3.1.1.31), encoded by Sobic.007G179900 or Sobic.002G272500.
- H+ + 6-Phospho-D-gluconate → 6-phospho-D-glucono-1-5-lactone + H2O in the d0. 6-Phospho-D-glucono-1,5-lactone lactonohydrolase (EC 3.1.1.31), no gene assigned.
- NADPH + H+ + 6-phospho-D-glucono-1-5-lactone → beta-D-Glucose 6-phosphate + NADP in the d0. beta-D-Glucose-6-phosphate:NADP+ 1-oxoreductase (EC 1.1.1.49), no gene assigned.
- beta-D-Glucose 6-phosphate + NADP → NADPH + H+ + 6-phospho-D-glucono-1-5-lactone in the d0. beta-D-Glucose-6-phosphate:NADP+ 1-oxoreductase (EC 1.1.1.49), encoded by Sobic.006G030800 or Sobic.001G339100.

Genes: Sobic.004G025800, Sobic.001G544600, Sobic.003G281200, Sobic.002G051100, Sobic.005G115600, Sobic.001G491000, Sobic.002G257300, Sobic.009G062800, Sobic.006G034300, Sobic.010G023700, Sobic.010G024000, Sobic.007G179900, Sobic.002G272500, Sobic.006G030800, Sobic.001G339100, Sobic.003G410500, Sobic.007G043400